Threonine and Lysine Metabolism in Inquilinus limosus DSM 16000
Subsystem of EMBL GEMs Inquilinus limosus DSM 16000, a genome-scale metabolic model of Inquilinus limosus DSM 16000. It holds 13 reactions and 21 genes.
The model file names no subsystems; reactions are grouped by the subsystem or pathway that their identifiers have in BiGG, VMH, KEGG or MetaCyc, so a group may be only a fragment of its pathway.

1. Aspartate kinase (ASPK), EC 2.7.2.4
   L-Aspartate + ATP ⇌ 4-Phospho-L-aspartate + ADP  (cytosol)
   Genes: WP_026873174.1

2. Aspartate-semialdehyde dehydrogenase (ASAD), EC 1.2.1.11
   L-Aspartate 4-semialdehyde + Nicotinamide adenine dinucleotide phosphate + Phosphate ⇌ 4-Phospho-L-aspartate + H+ + Nicotinamide adenine dinucleotide phosphate - reduced  (cytosol)
   Genes: WP_026869254.1

3. L-allo-threonine dehydrogenase (ATHRDHr), EC 1.1.1.381
   L-Allo-threonine + Nicotinamide adenine dinucleotide phosphate ⇌ L-2-Amino-3-oxobutanoate + H+ + Nicotinamide adenine dinucleotide phosphate - reduced  (cytosol)
   Genes: WP_026872603.1

4. Homoserine dehydrogenase (NADPH) (HSDy), EC 1.1.1.3
   L-Homoserine + Nicotinamide adenine dinucleotide phosphate ⇌ L-Aspartate 4-semialdehyde + H+ + Nicotinamide adenine dinucleotide phosphate - reduced  (cytosol)
   Genes: WP_026873750.1

5. Dihydrodipicolinate synthase (DHDPS)
   L-Aspartate 4-semialdehyde + Pyruvate → 2,3-Dihydrodipicolinate + H+ + 2 H2O  (cytosol)
   Genes: WP_026869829.1 or WP_026870486.1 or WP_034851338.1 or WP_064742097.1

6. Dihydrodipicolinate reductase (NADPH) (DHDPRy), EC 1.3.1.26
   2,3-Dihydrodipicolinate + H+ + Nicotinamide adenine dinucleotide phosphate - reduced → Nicotinamide adenine dinucleotide phosphate + 2,3,4,5-Tetrahydrodipicolinate  (cytosol)
   Genes: WP_051249355.1

7. Tetrahydrodipicolinate succinylase (THDPS), EC 2.3.1.117
   H2O + Succinyl-CoA + 2,3,4,5-Tetrahydrodipicolinate → Coenzyme A + N-Succinyl-2-L-amino-6-oxoheptanedioate  (cytosol)
   Genes: WP_026870949.1 or WP_026870979.1

8. Succinyldiaminopimelate transaminase (SDPTA), EC 2.6.1.17
   2-Oxoglutarate + N-Succinyl-LL-2,6-diaminoheptanedioate ⇌ L-Glutamate + N-Succinyl-2-L-amino-6-oxoheptanedioate  (cytosol)
   Genes: WP_026868583.1 or WP_026874045.1 or WP_034853357.1

9. Homoserine kinase (HSK), EC 2.7.1.39
   ATP + L-Homoserine → ADP + H+ + O-Phospho-L-homoserine  (cytosol)
   Genes: WP_026869050.1

10. Threonine synthase (THRS), EC 4.2.3.1
   H2O + O-Phospho-L-homoserine → Phosphate + L-Threonine  (cytosol)
   Genes: WP_026869852.1 or WP_026873711.1

11. Succinyl-diaminopimelate desuccinylase (SDPDS), EC 3.5.1.18
   H2O + N-Succinyl-LL-2,6-diaminoheptanedioate → LL-2,6-Diaminoheptanedioate + Succinate  (cytosol)
   Genes: WP_026870834.1 or WP_026870948.1

12. Diaminopimelate epimerase (DAPE), EC 5.1.1.7
   LL-2,6-Diaminoheptanedioate ⇌ Meso-2,6-Diaminoheptanedioate  (cytosol)
   Genes: WP_081688498.1

13. Diaminopimelate decarboxylase (DAPDC), EC 4.1.1.20
   Meso-2,6-Diaminoheptanedioate + H+ → CO2 + L-Lysine  (cytosol)
   Genes: WP_026868480.1

Genes: WP_026869254.1, WP_026873174.1, WP_026872603.1, WP_026868480.1, WP_081688498.1, WP_051249355.1, WP_026869829.1, WP_026870486.1, WP_034851338.1, WP_064742097.1, WP_026873750.1, WP_026869050.1, WP_026870834.1, WP_026870948.1, WP_026868583.1, WP_026874045.1, WP_034853357.1, WP_026870949.1, WP_026870979.1, WP_026869852.1, WP_026873711.1